Vitamin B2 metabolism in Escherichia coli P0298942 14
Subsystem of AGORA2 Escherichia coli P0298942 14, a genome-scale metabolic model of Escherichia coli P0298942 14, version 2.01. It holds 14 reactions and 13 genes.

1. 3,4-Dihydroxy-2-butanone-4-phosphate synthase, EC 4.1.99.12
   D-ribulose 5-phosphate(2-) -> 3,4-dihydroxy-2-butanone 4-phosphate + Formate + proton  (cytosol)
   Genes: 1116150.3.3772_6.peg

2. riboflavin synthase, EC 2.5.1.9
   4-(1-D-Ribitylamino)-5-aminouracil + 3,4-dihydroxy-2-butanone 4-phosphate -> 6,7-Dimethyl-8-(1-D-ribityl)lumazine + 2 Water + hydrogenphosphate  (cytosol)
   Genes: 1116150.3.835_8.peg

3. riboflavin synthase, EC 2.5.1.9
   2 6,7-Dimethyl-8-(1-D-ribityl)lumazine -> 4-(1-D-Ribitylamino)-5-aminouracil + Riboflavin  (cytosol)
   Genes: 1116150.3.2189_10.peg

4. Riboflavin Kinase, EC 2.7.1.26
   ATP + Riboflavin -> ADP + FMN + proton  (cytosol)
   Genes: 1116150.3.410_17_19.peg

5. FMN Adenylyltransferase, EC 2.7.7.2
   ATP + FMN + proton -> Flavin adenine dinucleotide oxidized + Diphosphate  (cytosol)
   Genes: 1116150.3.410_17_19.peg

6. FMN reductase, EC 1.5.1.29
   FMN + proton + Nicotinamide adenine dinucleotide - reduced -> Reduced FMN + Nicotinamide adenine dinucleotide  (cytosol)
   Genes: ECP029894214_RS17235

7. diaminohydroxyphosphoribosylaminopryrimidine deaminase (25drapp), EC 3.5.4.26
   2,5-Diamino-6-(ribosylamino)-4-(3H)-pyrimidinone 5-phosphate + Water + proton -> 5-Amino-6-(5-phosphoribosylamino)uracil + Ammonium  (cytosol)
   Genes: 1116150.3.834_2_5.peg

8. 5-amino-6-(5-phosphoribosylamino)uracil reductase, EC 1.1.1.193
   5-Amino-6-(5-phosphoribosylamino)uracil + proton + Nicotinamide adenine dinucleotide phosphate - reduced -> 5-Amino-6-(5-phosphoribitylamino)uracil + Nicotinamide adenine dinucleotide phosphate  (cytosol)
   Genes: 1116150.3.834_2_5.peg

9. pyrimidine phosphatase, EC 3.1.3.-
   5-Amino-6-(5-phosphoribitylamino)uracil + Water -> 4-(1-D-Ribitylamino)-5-aminouracil + hydrogenphosphate  (cytosol)

10. Ferroxidase, EC 1.16.3.1
   4 Fe2+ + 4 proton + O2 -> 4 Fe3+ + 2 Water  (cytosol)
   Genes: ECP029894214_RS17865

11. GTP cyclohydrolase II, EC 3.5.4.25
   GTP + 3 Water -> 2,5-Diamino-6-hydroxy-4-(5-phosphoribosylamino)-pyrimidine + Formate + 2 proton + Diphosphate  (cytosol)
   Genes: 1116150.3.1811.peg

12. diaminohydroxyphosphoribosylaminopyrimidine deaminase, EC 3.5.4.26
   2,5-Diamino-6-hydroxy-4-(5-phosphoribosylamino)-pyrimidine + Water + proton -> 5-Amino-6-(5-phosphoribosylamino)uracil + Ammonium  (cytosol)
   Genes: ECP029894214_RS20080 and ECP029894214_RS20080

13. GTP diphosphokinase, EC 2.7.6.5
   ATP + GTP -> AMP + Guanosine 3-diphosphate 5-triphosphate + proton  (cytosol)
   Genes: ECP029894214_RS08470 or ECP029894214_RS03925

14. 5-Nucleotidase (dTMP), EC 3.1.3.35, 3.1.3.5, 3.1.3.89
   Water + NMN -> hydrogenphosphate + N-Ribosylnicotinamide  (cytosol)
   Genes: ECP029894214_RS19740 or ECP029894214_RS02015